Cardiolipin Biosynthesis CL(14:0/16:1(9Z)/20:2(11Z,14Z)/22:5(7Z,10Z,13Z,16Z,19Z)) (SMP0274615)

Organism: Mus musculus
Category: Metabolite Pathway / Metabolic

Reactions among these elements:
1. Dihydroxyacetone phosphate + NADH => Glycerol 3-phosphate + NAD; catalyst: Glycerol-3-phosphate dehydrogenase [NAD(+)], cytoplasmic (Gpd1)
2. CDP-DG(14:0/16:1(9Z)) + Glycerol 3-phosphate => PGP(14:0/16:1(9Z)) + Cytidine monophosphate; catalyst: CDP-diacylglycerol--glycerol-3-phosphate 3-phosphatidyltransferase, mitochondrial
3. Tetradecanoyl-CoA  + Glycerol 3-phosphate => Coenzyme A + LysoPA(14:0/0:0); catalyst: Glycerol-3-phosphate acyltransferase (Gpam), glycerol-3-phosphate acyltransferase
4. LysoPA(14:0/0:0) + Palmitoleyl-CoA => Coenzyme A + PA(14:0/16:1(9Z)); catalyst: 1-Acyl-sn-glycerol-3-phosphate acyltransferase epsilon

Proteins:
Glycerol-3-phosphate dehydrogenase [NAD(+)], cytoplasmic (Gpd1, P13707); Glycerol-3-phosphate dehydrogenase [NAD(+)], cytoplasmic (Gpd1, Q5DTS5); 1-Acyl-sn-glycerol-3-phosphate acyltransferase epsilon (Agpat5, Q9D1E8); 1-acyl-sn-glycerol-3-phosphate acyltransferase epsilon (Agpat5, Q8CGN6); Phosphatidate cytidylyltransferase 2 (Cds2, Q99L43); Phosphatidate cytidylyltransferase 2 (Cds2, Q6NSU1); CDP-diacylglycerol--glycerol-3-phosphate 3-phosphatidyltransferase, mitochondrial (Pgs1, Q8BHF7); CDP-diacylglycerol--glycerol-3-phosphate 3-phosphatidyltransferase, mitochondrial (Pgs1, Q8R4R7); Phosphatidylglycerophosphatase and protein-tyrosine phosphatase 1 (Ptpmt1, Q66GT5); Phosphatidylglycerophosphatase and protein-tyrosine phosphatase 1 (Ptpmt1, Q9D622); Glycerol-3-phosphate acyltransferase; Cardiolipin synthase

Genes in the diagram:
Gpam, Crls1

Metabolites:
CDP-DG(14:0/16:1(9Z)); Coenzyme A; Cytidine monophosphate; Cytidine triphosphate; Dihydroxyacetone phosphate; Glycerol 3-phosphate; Hydrogen Ion; LysoPA(14:0/0:0); NAD; NADH; PA(14:0/16:1(9Z)); Palmitoleyl-CoA; PG(16:0/16:0); PGP(14:0/16:1(9Z)); Phosphate; Pyrophosphate; Tetradecanoyl-CoA ; Water

Description:
Cardiolipin (CL) is an important component of the inner mitochondrial membrane where it constitutes about 20% of the total lipid composition. It is essential for the optimal function of numerous enzymes that are involved in mitochondrial energy metabolism (Wikipedia). Cardiolipin biosynthesis occurs mainly in the mitochondria, but there also exists an alternative synthesis route for CDP-diacylglycerol that takes place in the endoplasmic reticulum. This second route may supplement this pathway. All membrane-localized enzymes are coloured dark green in the image. First, dihydroxyacetone phosphate (or glycerone phosphate) from glycolysis is used by the cytosolic enzyme glycerol-3-phosphate dehydrogenase [NAD(+)] to synthesize sn-glycerol 3-phosphate. Second, the mitochondrial outer membrane enzyme glycerol-3-phosphate acyltransferase esterifies an acyl-group to the sn-1 position of sn-glycerol 3-phosphate to form 1-acyl-sn-glycerol 3-phosphate (lysophosphatidic acid or LPA). Third, the enzyme 1-acyl-sn-glycerol-3-phosphate acyltransferase converts LPA into phosphatidic acid (PA or 1,2-diacyl-sn-glycerol 3-phosphate) by esterifying an acyl-group to the sn-2 position of the glycerol backbone. PA is then transferred to the inner mitochondrial membrane to continue cardiolipin synthesis. Fourth, magnesium-dependent phosphatidate cytidylyltransferase catalyzes the conversion of PA into CDP-diacylglycerol. Fifth, CDP-diacylglycerol--glycerol-3-phosphate 3-phosphatidyltransferase synthesizes phosphatidylglycerophosphate (PGP). Sixth, phosphatidylglycerophosphatase and protein-tyrosine phosphatase dephosphorylates PGP to form phosphatidylglycerol (PG). Last, cardiolipin synthase catalyzes the synthesis of cardiolipin by transferring a phosphatidyl group from a second CDP-diacylglycerol to PG. It requires a divalent metal cation cofactor.

References:
PMID 3027100, PMID 3755721, PMID 3015943, PMID 1721057, PMID 16682971, PMID 16141072